Glycine, serine and threonine metabolism in Chlamydomonas reinhardtii
Subsystem of Chlamydomonas_reinhardtii_SEED_model (dengxiao01/model_contorl), a genome-scale metabolic model of Chlamydomonas reinhardtii. It holds 24 reactions and 21 genes.
The model file names no subsystems; reactions are grouped by the subsystem or pathway that their identifiers have in BiGG, VMH, KEGG or MetaCyc, so a group may be only a fragment of its pathway.

1. Glycine:2-oxoglutarate aminotransferase (rxn00275_d0), EC 2.6.1.4, 2.6.1.44
   2-Oxoglutarate + Glycine <=> L-Glutamate + Glyoxalate  (stroma_0)
   Genes: Cre10.g451950.t1.2 or (Cre10.g451950.t1.2 or Cre03.g182800.t1.1 or Cre01.g005150.t1.1)

2. 3-Phosphoserine:2-oxoglutarate aminotransferase (rxn02914_d0), EC 2.6.1.52
   2-Oxoglutarate + phosphoserine <=> L-Glutamate + 3-Phosphonooxypyruvate  (stroma_0)
   Genes: Cre07.g331550.t1.2

3. 3-Phospho-D-glycerate:NAD+ 2-oxidoreductase (rxn01101_d0), EC 1.1.1.95
   NAD + 3-Phosphoglycerate <=> NADH + H+ + 3-Phosphonooxypyruvate  (stroma_0)
   Genes: unknown gene

4. Glycine:2-oxoglutarate aminotransferase (rxn00275_m0), EC 2.6.1.4, 2.6.1.44
   2-Oxoglutarate + Glycine <=> L-Glutamate + Glyoxalate  (mitochondria_0)
   Genes: Cre10.g451950.t1.2 or Cre03.g182800.t1.1 or Cre01.g005150.t1.1

5. ATP:L-aspartate 4-phosphotransferase (rxn00337_d0), EC 2.7.2.4
   ATP + L-Aspartate <=> ADP + 4-Phospho-L-aspartate  (stroma_0)
   Genes: Cre18.g749447.t1.1 or Cre02.g109550.t1.2 or Cre10.g458500.t1.2

6. L-Aspartate-4-semialdehyde:NADP+ oxidoreductase (phosphorylating) (rxn01643_d0), EC 1.2.1.11
   NADP + Phosphate + L-Aspartate4-semialdehyde <=> NADPH + H+ + 4-Phospho-L-aspartate  (stroma_0)
   Genes: Cre09.g389689.t1.1

7. O phospho L serine phosphohydrolase d0 (rxn00420_d0), EC 3.1.3.3
   H2O + phosphoserine <=> Phosphate + L-Serine  (stroma_0)
   Genes: Cre04.g217955.t1.1 or Cre04.g217959.t1.1

8. 5,10-Methylenetetrahydrofolate:glycine hydroxymethyltransferase (rxn00692_d0), EC 2.1.2.1
   H2O + Glycine + 5-10-Methylenetetrahydrofolate <=> L-Serine + Tetrahydrofolate  (stroma_0)
   Genes: Cre09.g411900.t1.1 or Cre06.g293950.t1.2 or Cre16.g664550.t1.2

9. L threonine acetaldehyde lyase glycine forming (rxn00541_c0), EC 4.1.2.5
   L-Threonine <=> Glycine + Acetaldehyde  (cytosol_0)
   Genes: Cre10.g423550.t1.1 or Cre10.g423550.t1.1

10. 5,10-Methylenetetrahydrofolate:glycine hydroxymethyltransferase (rxn00692_c0), EC 2.1.2.1
   H2O + Glycine + 5-10-Methylenetetrahydrofolate <=> L-Serine + Tetrahydrofolate  (cytosol_0)
   Genes: Cre09.g411900.t1.1 or Cre06.g293950.t1.2 or Cre16.g664550.t1.2

11. serine racemase (rxn00425_c0), EC 5.1.1.10, 5.1.1.18
   L-Serine <=> D-Serine  (cytosol_0)
   Genes: Cre06.g278101.t1.1

12. D-serine ammonia-lyase (rxn00166_c0), EC 4.3.1.18
   D-Serine => NH3 + Pyruvate  (cytosol_0)
   Genes: Cre06.g278101.t1.1

13. 5,10-Methylenetetrahydrofolate:glycine hydroxymethyltransferase (rxn00692_m0), EC 2.1.2.1
   H2O + Glycine + 5-10-Methylenetetrahydrofolate <=> L-Serine + Tetrahydrofolate  (mitochondria_0)
   Genes: Cre09.g411900.t1.1 or Cre06.g293950.t1.2 or Cre16.g664550.t1.2

14. D Glycerate NAD plus 2 oxidoreductase d0 (rxn01011_d0), EC 1.1.1.26, 1.1.1.29, 1.1.1.81
   NAD + Glycerate <=> NADH + H+ + Hydroxypyruvate  (stroma_0)
   Genes: Cre06.g295450.t1.2

15. D Glycerate NAD plus 2 oxidoreductase x0 (rxn01011_x0), EC 1.1.1.26, 1.1.1.29, 1.1.1.81
   NAD + Glycerate <=> NADH + H+ + Hydroxypyruvate  (peroxisome_0)
   Genes: Cre06.g295450.t1.2

16. L-Serine:glyoxylate aminotransferase (rxn00424_x0), EC 2.6.1.45
   Glyoxalate + L-Serine <=> Glycine + Hydroxypyruvate  (peroxisome_0)
   Genes: Cre01.g005150.t1.1

17. Glycine:2-oxoglutarate aminotransferase (rxn00275_x0), EC 2.6.1.4, 2.6.1.44
   2-Oxoglutarate + Glycine <=> L-Glutamate + Glyoxalate  (peroxisome_0)
   Genes: Cre10.g451950.t1.2 or (Cre10.g451950.t1.2 or Cre03.g182800.t1.1 or Cre01.g005150.t1.1)

18. ATP:(R)-glycerate 3-phosphotransferase (rxn01102_d0), EC 2.7.1.31
   ATP + Glycerate => ADP + H+ + 3-Phosphoglycerate  (stroma_0)
   Genes: Cre12.g542300.t1.2

19. L-Homoserine:NAD+ oxidoreductase (rxn01301_d0), EC 1.1.1.3
   NAD + L-Homoserine <=> NADH + H+ + L-Aspartate4-semialdehyde  (stroma_0)
   Genes: (Cre18.g749447.t1.1 or Cre02.g109550.t1.2 or Cre10.g458500.t1.2) or (Cre18.g749447.t1.1 or Cre02.g109550.t1.2)

20. L-Homoserine:NADP+ oxidoreductase (rxn01302_d0), EC 1.1.1.3
   NADP + L-Homoserine <=> NADPH + H+ + L-Aspartate4-semialdehyde  (stroma_0)
   Genes: (Cre18.g749447.t1.1 or Cre02.g109550.t1.2 or Cre10.g458500.t1.2) or (Cre18.g749447.t1.1 or Cre02.g109550.t1.2)

21. L-Aspartate-4-semialdehyde:NADP+ oxidoreductase (phosphorylating) (rxn01643_c0), EC 1.2.1.11
   NADP + Phosphate + L-Aspartate4-semialdehyde <=> NADPH + H+ + 4-Phospho-L-aspartate  (cytosol_0)
   Genes: Cre09.g389689.t1.1

22. homoserine kinase d0 (rxn19905_d0), EC 2.7.1.39
   ATP + L-Homoserine => ADP + H+ + O-Phospho-L-homoserine  (stroma_0)
   Genes: Cre02.g082200.t1.1 or Cre02.g082250.t1.1

23. O phospho L homoserine phosphate lyase adding waterL threonine forming d0 (rxn01069_d0), EC 4.2.3.1, 4.2.99.2
   H2O + O-Phospho-L-homoserine <=> Phosphate + L-Threonine  (stroma_0)
   Genes: Cre10.g451900.t1.1

24. L threonine ammonia lyase 2 oxobutanoate forming d0 (rxn00737_d0), EC 4.3.1.19
   L-Threonine => NH3 + 2-Oxobutyrate  (stroma_0)
   Genes: Cre02.g073200.t1.2

Genes: Cre06.g278101.t1.1, Cre10.g451950.t1.2, Cre03.g182800.t1.1, Cre01.g005150.t1.1, Cre18.g749447.t1.1, Cre02.g109550.t1.2, Cre10.g458500.t1.2, Cre04.g217955.t1.1, Cre04.g217959.t1.1, Cre10.g423550.t1.1, Cre09.g411900.t1.1, Cre06.g293950.t1.2, Cre16.g664550.t1.2, Cre02.g073200.t1.2, Cre06.g295450.t1.2, Cre10.g451900.t1.1, Cre12.g542300.t1.2, Cre09.g389689.t1.1, Cre07.g331550.t1.2, Cre02.g082200.t1.1, Cre02.g082250.t1.1